Cardiolipin Biosynthesis CL(18:2(9Z,12Z)/18:2(9Z,12Z)/22:5(4Z,7Z,10Z,13Z,16Z)/18:0) (SMP0079622, PW080638)

Organism: Bos taurus
Category: Metabolic
Propagated by homology from PW030301

Summary:
Cardiolipin (CL) is an important component of the inner mitochondrial membrane where it constitutes about 20% of the total lipid composition. It is essential for the optimal function of numerous enzymes that are involved in mitochondrial energy metabolism. (Wikipedia) Cardiolipin biosynthesis occurs mainly in the mitochondria, but there also exists an alternative synthesis route for CDP-diacylglycerol that takes place in the endoplasmic reticulum. This second route may supplement this pathway. All membrane-localized enzymes are coloured dark green in the image. First, dihydroxyacetone phosphate (or glycerone phosphate) from glycolysis is used by the cytosolic enzyme glycerol-3-phosphate dehydrogenase [NAD(+)] to synthesize sn-glycerol 3-phosphate. Second, the mitochondrial outer membrane enzyme glycerol-3-phosphate acyltransferase esterifies an acyl-group to the sn-1 position of sn-glycerol 3-phosphate to form 1-acyl-sn-glycerol 3-phosphate (lysophosphatidic acid or LPA). Third, the enzyme 1-acyl-sn-glycerol-3-phosphate acyltransferase converts LPA into phosphatidic acid (PA or 1,2-diacyl-sn-glycerol 3-phosphate) by esterifying an acyl-group to the sn-2 position of the glycerol backbone. PA is then transferred to the inner mitochondrial membrane to continue cardiolipin synthesis. Fourth, magnesium-dependent phosphatidate cytidylyltransferase catalyzes the conversion of PA into CDP-diacylglycerol. Fifth, CDP-diacylglycerol--glycerol-3-phosphate 3-phosphatidyltransferase synthesizes phosphatidylglycerophosphate (PGP). Sixth, phosphatidylglycerophosphatase and protein-tyrosine phosphatase dephosphorylates PGP to form phosphatidylglycerol (PG). Last, cardiolipin synthase catalyzes the synthesis of cardiolipin by transferring a phosphatidyl group from a second CDP-diacylglycerol to PG. It requires a divalent metal cation cofactor.

Reactions and transport:
1. NADH + Dihydroxyacetone phosphate + Hydrogen Ion => NAD + Glycerol 3-phosphate; enzyme: Glycerol-3-phosphate dehydrogenase [NAD(+)], cytoplasmic (GPD1)
2. Linoleoyl-CoA + Glycerol 3-phosphate => Coenzyme A + LPA(18:2(9Z,12Z)/0:0); enzyme: Dihydroxyacetone phosphate acyltransferase (GNPAT)
3. Linoleoyl-CoA + LPA(18:2(9Z,12Z)/0:0) => Coenzyme A + PA(18:2(9Z,12Z)/18:2(9Z,12Z)); enzyme: 1-acyl-sn-glycerol-3-phosphate acyltransferase delta (AGPAT4)
4. Transport: PA(18:2(9Z,12Z)/18:2(9Z,12Z)) [Mitochondrial Outer Membrane] => PA(18:2(9Z,12Z)/18:2(9Z,12Z)) [Mitochondrial Inner Membrane]
5. Cytidine triphosphate + PA(18:2(9Z,12Z)/18:2(9Z,12Z)) => CDP-DG(18:2(9Z,12Z)/18:2(9Z,12Z)) + Pyrophosphate; enzyme: Phosphatidate cytidylyltransferase 2 (CDS2); EC 2.7.7.41
6. CDP-DG(18:2(9Z,12Z)/18:2(9Z,12Z)) + Glycerol 3-phosphate => Cytidine monophosphate + PGP(18:2(9Z,12Z)/18:2(9Z,12Z)); enzyme: CDP-diacylglycerol--glycerol-3-phosphate 3-phosphatidyltransferase, mitochondrial (PGS1); EC 2.7.8.5
7. Water + PGP(18:2(9Z,12Z)/18:2(9Z,12Z)) => Phosphate + PG(18:2(9Z,12Z)/18:2(9Z,12Z)); enzyme: Protein tyrosine phosphatase, mitochondrial 1 (PTPMT1)
8. CDP-DG(22:5(4Z,7Z,10Z,13Z,16Z)/18:0) + PG(18:2(9Z,12Z)/18:2(9Z,12Z)) => Cytidine monophosphate + CL(18:2(9Z,12Z)/18:2(9Z,12Z)/22:5(4Z,7Z,10Z,13Z,16Z)/18:0); enzyme: CRLS1 protein (CRLS1)

Linked pathways:
Glycolysis via Dihydroxyacetone phosphate

Proteins:
Glycerol-3-phosphate dehydrogenase [NAD(+)], cytoplasmic (GPD1, Q5EA88); Phosphatidate cytidylyltransferase 2 (CDS2, A0JNC1); Dihydroxyacetone phosphate acyltransferase (GNPAT, A4IF87); CDP-diacylglycerol--glycerol-3-phosphate 3-phosphatidyltransferase, mitochondrial (PGS1, Q2KJ28); CRLS1 protein (CRLS1, A5PJS7); Protein tyrosine phosphatase, mitochondrial 1 (PTPMT1, Q2NKZ7); 1-acyl-sn-glycerol-3-phosphate acyltransferase delta (AGPAT4, Q5E9R2)

Metabolites:
CDP-DG(18:2(9Z,12Z)/18:2(9Z,12Z)); CDP-DG(22:5(4Z,7Z,10Z,13Z,16Z)/18:0); CL(18:2(9Z,12Z)/18:2(9Z,12Z)/22:5(4Z,7Z,10Z,13Z,16Z)/18:0); Coenzyme A; Cytidine monophosphate; Cytidine triphosphate; Dihydroxyacetone phosphate; Glycerol 3-phosphate; Hydrogen Ion; LPA(18:2(9Z,12Z)/0:0); Linoleoyl-CoA; NAD; NADH; PA(18:2(9Z,12Z)/18:2(9Z,12Z)); PG(18:2(9Z,12Z)/18:2(9Z,12Z)); PGP(18:2(9Z,12Z)/18:2(9Z,12Z)); Phosphate; Pyrophosphate; Water

References:
PMID 22409430